Propanoate metabolism in Firmicutes bacterium CAG:102 (metagenomic species pangenome msp_0258)
Subsystem of Gut microbiome atlas model msp_0258, a genome-scale metabolic model of Firmicutes bacterium CAG:102 (metagenomic species pangenome msp_0258). It holds 10 reactions.
The model file names no subsystems; reactions are grouped by the subsystem or pathway that their identifiers have in BiGG, VMH, KEGG or MetaCyc, so a group may be only a fragment of its pathway.

1. 2-Hydroxybutyrate:NAD+ oxidoreductase, EC 1.1.1.27
   NADH + H+ + 2-Oxobutyrate → NAD + 2-Hydroxybutyrate  (cytosol)

2. Glycerone-phosphate phospho-lyase, EC 4.2.3.3
   Glycerone-phosphate → Phosphate + H+ + 2-Oxopropanal  (cytosol)

3. aldose reductase (methylglyoxal), EC 1.1.1.-
   NADPH + H+ + 2-Oxopropanal → NADP + Acetol  (cytosol)

4. Acetoacetyl-CoA:acetate CoA-transferase, EC 2.8.3.8
   Acetate + Acetoacetyl-CoA ⇌ Acetyl-CoA + Acetoacetate  (cytosol)

5. Propane-1,3-diol:NAD+ 1-oxidoreductase, EC 1.1.1.202
   NADH + H+ + Propanal → NAD + Optal  (cytosol)

6. Lactoyl-CoA hydro-lyase, EC 4.2.1.54
   Lactoyl-CoA ⇌ H2O + Acrylyl-CoA  (cytosol)

7. 2-oxobutanoate:ferredoxin 2-oxidoreductase (CoA-propanoylating), EC 1.2.7.1, 1.2.7.2
   CoA + 2-Oxobutyrate + 2 Oxidizedferredoxin ⇌ CO2 + 2 H+ + Propionyl-CoA + 2 Reducedferredoxin  (cytosol)

8. acetyl-CoA:phosphate acetyltransferase, EC 2.3.1.8
   Phosphate + H+ + Propionyl-CoA ⇌ CoA + Propionyl phosphate  (cytosol)

9. ATP:acetate phosphotransferase, EC 2.7.2.1, 2.7.2.15
   ADP + Propionyl phosphate → ATP + H+ + Propionate  (cytosol)

10. Acetyl-CoA:propanoate CoA-transferase, EC 2.8.3.1
   Propionate + Lactoyl-CoA ⇌ Propionyl-CoA + L-Lactate  (cytosol)